Transport, periplasmatic in Escherichia coli UMNK88 (part 2 of 6)
Subsystem of AGORA2 Escherichia coli UMNK88, a genome-scale metabolic model of Escherichia coli UMNK88, version 2.01. It holds 1154 reactions.

181. L-alanyl-L-glutamate transport via ABC system, periplasmatic
   L-alanyl-L-glutamate [periplasm] + ATP [cytosol] + Water [cytosol] => ADP [cytosol] + L-alanyl-L-glutamate [cytosol] + proton [cytosol] + hydrogenphosphate [cytosol]

182. L-alanylglycine diffusion extracellular to periplasm
   L-alanylglycine [extracellular space] <=> L-alanylglycine [periplasm]

183. L-alanylglycine transport via ABC system, periplasmatic
   L-alanylglycine [periplasm] + ATP [cytosol] + Water [cytosol] => ADP [cytosol] + L-alanylglycine [cytosol] + proton [cytosol] + hydrogenphosphate [cytosol]

184. L-alanyl-L-histidine diffusion extracellular to periplasm
   L-alanyl-L-histidine [extracellular space] <=> L-alanyl-L-histidine [periplasm]

185. L-alanyl-L-histidine transport via ABC system, periplasmatic
   L-alanyl-L-histidine [periplasm] + ATP [cytosol] + Water [cytosol] => ADP [cytosol] + L-alanyl-L-histidine [cytosol] + proton [cytosol] + hydrogenphosphate [cytosol]

186. L-alanyl-L-leucine diffusion extracellular to periplasm
   L-alanyl-L-leucine [extracellular space] <=> L-alanyl-L-leucine [periplasm]

187. L-alanyl-L-leucine transport via ABC system, periplasmatic
   L-alanyl-L-leucine [periplasm] + ATP [cytosol] + Water [cytosol] => ADP [cytosol] + L-alanyl-L-leucine [cytosol] + proton [cytosol] + hydrogenphosphate [cytosol]

188. L-alanyl-L-threonine diffusion extracellular to periplasm
   L-alanyl-L-threonine [extracellular space] <=> L-alanyl-L-threonine [periplasm]

189. L-alanyl-L-threonine transport via ABC system, periplasmatic
   L-alanyl-L-threonine [periplasm] + ATP [cytosol] + Water [cytosol] => ADP [cytosol] + L-alanyl-L-threonine [cytosol] + proton [cytosol] + hydrogenphosphate [cytosol]

190. D-alanine diffusion extracellular to periplasm
   D-alanine [extracellular space] <=> D-alanine [periplasm]

191. D-Alanine Transport via Proton Symport, periplasmatic
   D-alanine [periplasm] + proton [periplasm] <=> D-alanine [cytosol] + proton [cytosol]

192. L-alanine diffusion extracellular to periplasm
   L-alanine [extracellular space] <=> L-alanine [periplasm]

193. Transport of Alanine via Pat4, periplasmatic
   L-alanine [periplasm] <=> L-alanine [cytosol]

194. L-alanine transport in via proton symport, periplasmatic
   L-alanine [periplasm] + proton [periplasm] => L-alanine [cytosol] + proton [cytosol]

195. Allantoin diffusion extracellular to periplasm
   Allantoin [extracellular space] <=> Allantoin [periplasm]

196. Allatoin transport in via proton symport, periplasmatic
   Allantoin [periplasm] + proton [periplasm] <=> Allantoin [cytosol] + proton [cytosol]

197. 4-Hydroxyalprazolam Glucuronide diffusion extracellular to periplasm
   4-Hydroxyalprazolam Glucuronide [extracellular space] <=> 4-Hydroxyalprazolam Glucuronide [periplasm]

198. Glucuronate transport in via proton symport 4-Hydroxyalprazolam Glucuronide, periplasmatic
   4-Hydroxyalprazolam Glucuronide [periplasm] + proton [periplasm] => 4-Hydroxyalprazolam Glucuronide [cytosol] + proton [cytosol]

199. beta-glucuronidase reaction product export 4-Hydroxyalprazolam, periplasmatic
   4-Hydroxyalprazolam [cytosol] => 4-Hydroxyalprazolam [periplasm]

200. 4-Hydroxyalprazolam diffusion extracellular to periplasm
   4-Hydroxyalprazolam [extracellular space] <=> 4-Hydroxyalprazolam [periplasm]

201. Alpha-Hydroxyalprazolam Glucuronide diffusion extracellular to periplasm
   Alpha-Hydroxyalprazolam Glucuronide [extracellular space] <=> Alpha-Hydroxyalprazolam Glucuronide [periplasm]

202. Glucuronate transport in via proton symport Alpha-Hydroxyalprazolam Glucuronide, periplasmatic
   Alpha-Hydroxyalprazolam Glucuronide [periplasm] + proton [periplasm] => Alpha-Hydroxyalprazolam Glucuronide [cytosol] + proton [cytosol]

203. beta-glucuronidase reaction product export Alpha-Hydroxyalprazolam, periplasmatic
   Alpha-Hydroxyalprazolam [cytosol] => Alpha-Hydroxyalprazolam [periplasm]

204. Alpha-Hydroxyalprazolam diffusion extracellular to periplasm
   Alpha-Hydroxyalprazolam [extracellular space] <=> Alpha-Hydroxyalprazolam [periplasm]

205. Desmethylalfentanil Glucuronide (AM14 Glucuronide) diffusion extracellular to periplasm
   Desmethylalfentanil Glucuronide (AM14 Glucuronide) [extracellular space] <=> Desmethylalfentanil Glucuronide (AM14 Glucuronide) [periplasm]

206. Glucuronate transport in via proton symport Desmethylalfentanil Glucuronide (AM14 Glucuronide), periplasmatic
   Desmethylalfentanil Glucuronide (AM14 Glucuronide) [periplasm] + proton [periplasm] => Desmethylalfentanil Glucuronide (AM14 Glucuronide) [cytosol] + proton [cytosol]

207. beta-glucuronidase reaction product export Desmethylalfentanil (AM14), periplasmatic
   Desmethylalfentanil (AM14) [cytosol] => Desmethylalfentanil (AM14) [periplasm]

208. Desmethylalfentanil (AM14) diffusion extracellular to periplasm
   Desmethylalfentanil (AM14) [extracellular space] <=> Desmethylalfentanil (AM14) [periplasm]

209. beta-glucuronidase reaction product export AM1c (cyclosporine), periplasmatic
   AM1c (cyclosporine) [cytosol] => AM1c (cyclosporine) [periplasm]

210. AM1c (cyclosporine) diffusion extracellular to periplasm
   AM1c (cyclosporine) [extracellular space] <=> AM1c (cyclosporine) [periplasm]

211. AM1c-glucuronide (cyclosporine) diffusion extracellular to periplasm
   AM1c-glucuronide (cyclosporine) [extracellular space] <=> AM1c-glucuronide (cyclosporine) [periplasm]

212. Glucuronate transport in via proton symport AM1c-glucuronide (cyclosporine), periplasmatic
   AM1c-glucuronide (cyclosporine) [periplasm] + proton [periplasm] => AM1c-glucuronide (cyclosporine) [cytosol] + proton [cytosol]

213. N-(4-Hydroxyphenyl)Propanamide Glucuronide (AM5 Glucuronide) diffusion extracellular to periplasm
   N-(4-Hydroxyphenyl)Propanamide Glucuronide (AM5 Glucuronide) [extracellular space] <=> N-(4-Hydroxyphenyl)Propanamide Glucuronide (AM5 Glucuronide) [periplasm]

214. Glucuronate transport in via proton symport N-(4-Hydroxyphenyl)Propanamide Glucuronide (AM5 Glucuronide), periplasmatic
   N-(4-Hydroxyphenyl)Propanamide Glucuronide (AM5 Glucuronide) [periplasm] + proton [periplasm] => N-(4-Hydroxyphenyl)Propanamide Glucuronide (AM5 Glucuronide) [cytosol] + proton [cytosol]

215. beta-glucuronidase reaction product export N-(4-Hydroxyphenyl)Propanamide (AM5), periplasmatic
   N-(4-Hydroxyphenyl)Propanamide (AM5) [cytosol] => N-(4-Hydroxyphenyl)Propanamide (AM5) [periplasm]

216. N-(4-Hydroxyphenyl)Propanamide (AM5) diffusion extracellular to periplasm
   N-(4-Hydroxyphenyl)Propanamide (AM5) [extracellular space] <=> N-(4-Hydroxyphenyl)Propanamide (AM5) [periplasm]

217. Desmethylnoralfentanil Glucuronide (AM6 Glucuronide) diffusion extracellular to periplasm
   Desmethylnoralfentanil Glucuronide (AM6 Glucuronide) [extracellular space] <=> Desmethylnoralfentanil Glucuronide (AM6 Glucuronide) [periplasm]

218. Glucuronate transport in via proton symport Desmethylnoralfentanil Glucuronide (AM6 Glucuronide), periplasmatic
   Desmethylnoralfentanil Glucuronide (AM6 Glucuronide) [periplasm] + proton [periplasm] => Desmethylnoralfentanil Glucuronide (AM6 Glucuronide) [cytosol] + proton [cytosol]

219. beta-glucuronidase reaction product export Desmethylnoralfentanil (AM6), periplasmatic
   Desmethylnoralfentanil (AM6) [cytosol] => Desmethylnoralfentanil (AM6) [periplasm]

220. Desmethylnoralfentanil (AM6) diffusion extracellular to periplasm
   Desmethylnoralfentanil (AM6) [extracellular space] <=> Desmethylnoralfentanil (AM6) [periplasm]

221. Carboxylamiodarone Glucuronide (M19) diffusion extracellular to periplasm
   Carboxylamiodarone Glucuronide (M19) [extracellular space] <=> Carboxylamiodarone Glucuronide (M19) [periplasm]

222. Glucuronate transport in via proton symport Carboxylamiodarone Glucuronide (M19), periplasmatic
   Carboxylamiodarone Glucuronide (M19) [periplasm] + proton [periplasm] => Carboxylamiodarone Glucuronide (M19) [cytosol] + proton [cytosol]

223. beta-glucuronidase reaction product export Carboxylamiodarone (M12), periplasmatic
   Carboxylamiodarone (M12) [cytosol] => Carboxylamiodarone (M12) [periplasm]

224. Carboxylamiodarone (M12) diffusion extracellular to periplasm
   Carboxylamiodarone (M12) [extracellular space] <=> Carboxylamiodarone (M12) [periplasm]

225. Amiodarone Glucuronide (M16) diffusion extracellular to periplasm
   Amiodarone Glucuronide (M16) [extracellular space] <=> Amiodarone Glucuronide (M16) [periplasm]

226. Glucuronate transport in via proton symport Amiodarone Glucuronide (M16), periplasmatic
   Amiodarone Glucuronide (M16) [periplasm] + proton [periplasm] => Amiodarone Glucuronide (M16) [cytosol] + proton [cytosol]

227. beta-glucuronidase reaction product export Amiodarone, periplasmatic
   Amiodarone [cytosol] => Amiodarone [periplasm]

228. Amiodarone diffusion extracellular to periplasm
   Amiodarone [extracellular space] <=> Amiodarone [periplasm]

229. Amantadine M6 Glucuronide diffusion extracellular to periplasm
   Amantadine M6 Glucuronide [extracellular space] <=> Amantadine M6 Glucuronide [periplasm]

230. Glucuronate transport in via proton symport Amantadine M6 Glucuronide, periplasmatic
   Amantadine M6 Glucuronide [periplasm] + proton [periplasm] => Amantadine M6 Glucuronide [cytosol] + proton [cytosol]

231. beta-glucuronidase reaction product export Oxidation Product Of M3 M6, periplasmatic
   Oxidation Product Of M3 M6 [cytosol] => Oxidation Product Of M3 M6 [periplasm]

232. Oxidation Product Of M3 M6 diffusion extracellular to periplasm
   Oxidation Product Of M3 M6 [extracellular space] <=> Oxidation Product Of M3 M6 [periplasm]

233. 4-Aminobenzoylglycine Glucuronide diffusion extracellular to periplasm
   4-Aminobenzoylglycine Glucuronide [extracellular space] <=> 4-Aminobenzoylglycine Glucuronide [periplasm]

234. Glucuronate transport in via proton symport 4-Aminobenzoylglycine Glucuronide, periplasmatic
   4-Aminobenzoylglycine Glucuronide [periplasm] + proton [periplasm] => 4-Aminobenzoylglycine Glucuronide [cytosol] + proton [cytosol]

235. beta-glucuronidase reaction product export 4-Aminobenzoylglycine, periplasmatic
   4-Aminobenzoylglycine [cytosol] => 4-Aminobenzoylglycine [periplasm]

236. 4-Aminobenzoylglycine diffusion extracellular to periplasm
   4-Aminobenzoylglycine [extracellular space] <=> 4-Aminobenzoylglycine [periplasm]

237. 7-Amino Nitrozepam diffusion extracellular to periplasm
   7-Amino Nitrozepam [extracellular space] <=> 7-Amino Nitrozepam [periplasm]

238. L-arabinose diffusion extracellular to periplasm
   L-arabinose [extracellular space] <=> L-arabinose [periplasm]

239. L-arabinose transport via ABC system, periplasmatic, EC 3.6.3.17
   L-arabinose [periplasm] + ATP [cytosol] + Water [cytosol] => ADP [cytosol] + L-arabinose [cytosol] + proton [cytosol] + hydrogenphosphate [cytosol]

240. Arbutin diffusion extracellular to periplasm
   Arbutin [extracellular space] <=> Arbutin [periplasm]

241. arbutin transport via PEP:Pyr PTS, periplasmatic
   Arbutin [periplasm] + Phosphoenolpyruvate [cytosol] => Arbutin 6-phosphate [cytosol] + Pyruvate [cytosol]

242. L-arginine diffusion extracellular to periplasm
   L-arginine [extracellular space] <=> L-arginine [periplasm]

243. Y+Lat2 Utilized Transport, periplasmatic
   L-arginine [periplasm] + Ornithine [cytosol] <=> L-arginine [cytosol] + Ornithine [periplasm]

244. ornithine transport via ABC system, periplasmatic, EC 3.6.3.21
   ATP [cytosol] + Water [cytosol] + Ornithine [periplasm] => ADP [cytosol] + proton [cytosol] + Ornithine [cytosol] + hydrogenphosphate [cytosol]

245. putrescine/ornithine antiporter, periplasmatic
   Ornithine [cytosol] + Putrescine [periplasm] <=> Ornithine [periplasm] + Putrescine [cytosol]

246. Ornithine diffusion extracellular to periplasm
   Ornithine [extracellular space] <=> Ornithine [periplasm]

247. putrescine excretion (cytosol to extracellular), periplasmatic
   Putrescine [cytosol] => Putrescine [periplasm]

248. Putrescine-ABC transport, periplasmatic, EC 3.6.3.31
   ATP [cytosol] + Water [cytosol] + Putrescine [periplasm] => ADP [cytosol] + proton [cytosol] + hydrogenphosphate [cytosol] + Putrescine [cytosol]

249. putrescine transport in via proton symport, periplasmatic
   proton [periplasm] + Putrescine [periplasm] => proton [cytosol] + Putrescine [cytosol]

250. Putrescine diffusion extracellular to periplasm
   Putrescine [extracellular space] <=> Putrescine [periplasm]

251. arsenite diffusion extracellular to periplasm
   arsenite [extracellular space] <=> arsenite [periplasm]

252. arsenite transport via diffusion, periplasmatic
   arsenite [periplasm] <=> arsenite [cytosol]

253. arsenate diffusion extracellular to periplasm
   arsenate [extracellular space] <=> arsenate [periplasm]

254. Arsenate transport via permease, periplasmatic
   arsenate [periplasm] <=> arsenate [cytosol]

255. L-aspartate diffusion extracellular to periplasm
   L-aspartate [extracellular space] <=> L-aspartate [periplasm]

256. L-aspartate transport via ABC system, periplasmatic, EC 3.6.3.21
   L-aspartate [periplasm] + ATP [cytosol] + Water [cytosol] => ADP [cytosol] + L-aspartate [cytosol] + proton [cytosol] + hydrogenphosphate [cytosol]

257. Aspartate transport via proton symport (2 H) irreversible, periplasmatic
   L-aspartate [periplasm] + 2 proton [periplasm] => L-aspartate [cytosol] + 2 proton [cytosol]

258. L-asparate transport via proton symport (3 H), periplasmatic
   L-aspartate [periplasm] + 3 proton [periplasm] => L-aspartate [cytosol] + 3 proton [cytosol]

259. beta-glucuronidase reaction product export atorvastatin-acid, periplasmatic
   atorvastatin-acid [cytosol] => atorvastatin-acid [periplasm]

260. atorvastatin-acid diffusion extracellular to periplasm
   atorvastatin-acid [extracellular space] <=> atorvastatin-acid [periplasm]

261. atorvastatin-acyl-glucuronide / G2 diffusion extracellular to periplasm
   atorvastatin-acyl-glucuronide / G2 [extracellular space] <=> atorvastatin-acyl-glucuronide / G2 [periplasm]

262. Glucuronate transport in via proton symport atorvastatin-acyl-glucuronide / G2, periplasmatic
   atorvastatin-acyl-glucuronide / G2 [periplasm] + proton [periplasm] => atorvastatin-acyl-glucuronide / G2 [cytosol] + proton [cytosol]

263. atorvastatin-ether-glucuronide -G1 diffusion extracellular to periplasm
   atorvastatin-ether-glucuronide -G1 [extracellular space] <=> atorvastatin-ether-glucuronide -G1 [periplasm]

264. Glucuronate transport in via proton symport atorvastatin-ether-glucuronide -G1, periplasmatic
   atorvastatin-ether-glucuronide -G1 [periplasm] + proton [periplasm] => atorvastatin-ether-glucuronide -G1 [cytosol] + proton [cytosol]

265. atorvastatin-lactone-ether-glucuronide / G3 diffusion extracellular to periplasm
   atorvastatin-lactone-ether-glucuronide / G3 [extracellular space] <=> atorvastatin-lactone-ether-glucuronide / G3 [periplasm]

266. Glucuronate transport in via proton symport atorvastatin-lactone-ether-glucuronide / G3, periplasmatic
   atorvastatin-lactone-ether-glucuronide / G3 [periplasm] + proton [periplasm] => atorvastatin-lactone-ether-glucuronide / G3 [cytosol] + proton [cytosol]

267. beta-glucuronidase reaction product export atorvastatin-lactone, periplasmatic
   atorvastatin-lactone [cytosol] => atorvastatin-lactone [periplasm]

268. atorvastatin-lactone diffusion extracellular to periplasm
   atorvastatin-lactone [extracellular space] <=> atorvastatin-lactone [periplasm]

269. Bis-(P-Hydroxy-Phenyl)-Pyridyl-2-Methane Glucuronide diffusion extracellular to periplasm
   Bis-(P-Hydroxy-Phenyl)-Pyridyl-2-Methane Glucuronide [extracellular space] <=> Bis-(P-Hydroxy-Phenyl)-Pyridyl-2-Methane Glucuronide [periplasm]

270. Glucuronate transport in via proton symport Bis-(P-Hydroxy-Phenyl)-Pyridyl-2-Methane Glucuronide, periplasmatic
   Bis-(P-Hydroxy-Phenyl)-Pyridyl-2-Methane Glucuronide [periplasm] + proton [periplasm] => Bis-(P-Hydroxy-Phenyl)-Pyridyl-2-Methane Glucuronide [cytosol] + proton [cytosol]

271. beta-glucuronidase reaction product export (Bis-(P-Hydroxyphenyl)-Pyridyl-2-Methane, periplasmatic
   (Bis-(P-Hydroxyphenyl)-Pyridyl-2-Methane [cytosol] => (Bis-(P-Hydroxyphenyl)-Pyridyl-2-Methane [periplasm]

272. (Bis-(P-Hydroxyphenyl)-Pyridyl-2-Methane diffusion extracellular to periplasm
   (Bis-(P-Hydroxyphenyl)-Pyridyl-2-Methane [extracellular space] <=> (Bis-(P-Hydroxyphenyl)-Pyridyl-2-Methane [periplasm]

273. beta-glucuronidase reaction product export BILR 355, periplasmatic
   BILR 355 [cytosol] => BILR 355 [periplasm]

274. BILR 355 diffusion extracellular to periplasm
   BILR 355 [extracellular space] <=> BILR 355 [periplasm]

275. BILR M10 diffusion extracellular to periplasm
   BILR M10 [extracellular space] <=> BILR M10 [periplasm]

276. Glucuronate transport in via proton symport BILR M10, periplasmatic
   BILR M10 [periplasm] + proton [periplasm] => BILR M10 [cytosol] + proton [cytosol]

277. BILR M12 diffusion extracellular to periplasm
   BILR M12 [extracellular space] <=> BILR M12 [periplasm]

278. Glucuronate transport in via proton symport BILR M12, periplasmatic
   BILR M12 [periplasm] + proton [periplasm] => BILR M12 [cytosol] + proton [cytosol]

279. beta-glucuronidase reaction product export BILR M14, periplasmatic
   BILR M14 [cytosol] => BILR M14 [periplasm]

280. BILR M14 diffusion extracellular to periplasm
   BILR M14 [extracellular space] <=> BILR M14 [periplasm]

281. BILR M15 diffusion extracellular to periplasm
   BILR M15 [extracellular space] <=> BILR M15 [periplasm]

282. Glucuronate transport in via proton symport BILR M15, periplasmatic
   BILR M15 [periplasm] + proton [periplasm] => BILR M15 [cytosol] + proton [cytosol]

283. BILR M16 diffusion extracellular to periplasm
   BILR M16 [extracellular space] <=> BILR M16 [periplasm]

284. Glucuronate transport in via proton symport BILR M16, periplasmatic
   BILR M16 [periplasm] + proton [periplasm] => BILR M16 [cytosol] + proton [cytosol]

285. beta-glucuronidase reaction product export BILR M7, periplasmatic
   BILR M7 [cytosol] => BILR M7 [periplasm]

286. BILR M7 diffusion extracellular to periplasm
   BILR M7 [extracellular space] <=> BILR M7 [periplasm]

287. Bosentan Glucuronide diffusion extracellular to periplasm
   Bosentan Glucuronide [extracellular space] <=> Bosentan Glucuronide [periplasm]

288. Glucuronate transport in via proton symport Bosentan Glucuronide, periplasmatic
   Bosentan Glucuronide [periplasm] + proton [periplasm] => Bosentan Glucuronide [cytosol] + proton [cytosol]

289. beta-glucuronidase reaction product export Bosentan, periplasmatic
   Bosentan [cytosol] => Bosentan [periplasm]

290. Bosentan diffusion extracellular to periplasm
   Bosentan [extracellular space] <=> Bosentan [periplasm]

291. Biotin diffusion extracellular to periplasm
   Biotin [extracellular space] <=> Biotin [periplasm]

292. Biotin uptake via permease (reversible), periplasmatic
   Biotin [periplasm] <=> Biotin [cytosol]

293. butanesulfonate diffusion extracellular to periplasm
   butanesulfonate [extracellular space] <=> butanesulfonate [periplasm]

294. butanesulfonate transport via ABC system, periplasmatic
   ATP [cytosol] + butanesulfonate [periplasm] + Water [cytosol] => ADP [cytosol] + butanesulfonate [cytosol] + proton [cytosol] + hydrogenphosphate [cytosol]

295. butyrate diffusion extracellular to periplasm
   Butyrate [extracellular space] <=> Butyrate [periplasm]

296. Butyrate Transport via Proton Symport, Reversible, periplasmatic
   Butyrate [periplasm] + proton [periplasm] <=> Butyrate [cytosol] + proton [cytosol]

297. Benzamide transport via proton symport, periplasm
   Benzamide [periplasm] + proton [periplasm] <=> Benzamide [cytosol] + proton [cytosol]

298. Benzoic Acid Glucuronide diffusion extracellular to periplasm
   Benzoic Acid Glucuronide [extracellular space] <=> Benzoic Acid Glucuronide [periplasm]

299. Glucuronate transport in via proton symport Benzoic Acid Glucuronide, periplasmatic
   Benzoic Acid Glucuronide [periplasm] + proton [periplasm] => Benzoic Acid Glucuronide [cytosol] + proton [cytosol]

300. beta-glucuronidase reaction product export Benzoate, periplasmatic
   benzoate [cytosol] => benzoate [periplasm]

301. benzoate diffusion extracellular to periplasm
   benzoate [extracellular space] <=> benzoate [periplasm]

302. chenodeoxycholate diffusion extracellular to periplasm
   chenodeoxycholate [extracellular space] <=> chenodeoxycholate [periplasm]

303. Bile acid transport, chenodeoxycholate, periplasmatic
   chenodeoxycholate [periplasm] + proton [periplasm] <=> chenodeoxycholate [cytosol] + proton [cytosol]

304. calcium(2+) diffusion extracellular to periplasm, EC 3.6.3.8
   calcium(2+) [extracellular space] <=> calcium(2+) [periplasm]

305. Calcium transport via proton antiport, irreversible, periplasmatic
   calcium(2+) [periplasm] + proton [cytosol] => calcium(2+) [cytosol] + proton [periplasm]

306. S-carboxy ibuprofen glucuronide diffusion extracellular to periplasm
   S-carboxy ibuprofen glucuronide [extracellular space] <=> S-carboxy ibuprofen glucuronide [periplasm]

307. Glucuronate transport in via proton symport (in),S-carboxy ibuprofen glucuronide, periplasmatic
   S-carboxy ibuprofen glucuronide [periplasm] + proton [periplasm] => S-carboxy ibuprofen glucuronide [cytosol] + proton [cytosol]

308. beta-glucuronidase reaction product export,S-carboxy ibuprofen, periplasmatic
   S-carboxy ibuprofen [cytosol] => S-carboxy ibuprofen [periplasm]

309. S-carboxy ibuprofen diffusion extracellular to periplasm
   S-carboxy ibuprofen [extracellular space] <=> S-carboxy ibuprofen [periplasm]

310. Cob(I)alamin diffusion extracellular to periplasm
   Cob(I)alamin [extracellular space] <=> Cob(I)alamin [periplasm]

311. Cob(1)alamin transport via ABC system, periplasmatic, EC 3.6.3.33
   ATP [cytosol] + Cob(I)alamin [periplasm] + Water [cytosol] => ADP [cytosol] + Cob(I)alamin [cytosol] + proton [cytosol] + hydrogenphosphate [cytosol]

312. Cobalamin secretion, periplasmatic
   Cob(I)alamin [cytosol] => Cob(I)alamin [periplasm]

313. Cob(II)alamin diffusion extracellular to periplasm
   Cob(II)alamin [extracellular space] <=> Cob(II)alamin [periplasm]

314. Cob(II)alamin transport via ABC system, periplasmatic
   ATP [cytosol] + Cob(II)alamin [periplasm] + Water [cytosol] => ADP [cytosol] + Cob(II)alamin [cytosol] + proton [cytosol] + hydrogenphosphate [cytosol]

315. Carbamazepine Glucuronide diffusion extracellular to periplasm
   Carbamazepine Glucuronide [extracellular space] <=> Carbamazepine Glucuronide [periplasm]

316. Glucuronate transport in via proton symport Carbamazepine Glucuronide, periplasmatic
   Carbamazepine Glucuronide [periplasm] + proton [periplasm] => Carbamazepine Glucuronide [cytosol] + proton [cytosol]

317. beta-glucuronidase reaction product export Carbamazepine, periplasmatic
   Carbamazepine [cytosol] => Carbamazepine [periplasm]

318. Carbamazepine diffusion extracellular to periplasm
   Carbamazepine [extracellular space] <=> Carbamazepine [periplasm]

319. cadmium transport out via ABC system, periplasmatic
   ATP [cytosol] + Cadmium [cytosol] + Water [cytosol] => ADP [cytosol] + Cadmium [periplasm] + proton [cytosol] + hydrogenphosphate [cytosol]

320. Cadmium diffusion extracellular to periplasm
   Cadmium [extracellular space] <=> Cadmium [periplasm]

321. CD6168 Glucuronide diffusion extracellular to periplasm
   CD6168 Glucuronide [extracellular space] <=> CD6168 Glucuronide [periplasm]

322. Glucuronate transport in via proton symport CD6168 Glucuronide, periplasmatic
   CD6168 Glucuronide [periplasm] + proton [periplasm] => CD6168 Glucuronide [cytosol] + proton [cytosol]

323. beta-glucuronidase reaction product export CD6168, periplasmatic
   CD6168 [cytosol] => CD6168 [periplasm]

324. CD6168 diffusion extracellular to periplasm
   CD6168 [extracellular space] <=> CD6168 [periplasm]

325. cellobiose diffusion extracellular to periplasm
   cellobiose [extracellular space] <=> cellobiose [periplasm]

326. cellobiose transport via PEPPyr PTS, periplasmatic
   cellobiose [periplasm] + Phosphoenolpyruvate [cytosol] => 6-Phospho-beta-D-glucosyl-(1,4)-D-glucose [cytosol] + Pyruvate [cytosol]

327. L-cysteinylglycine diffusion extracellular to periplasm
   L-cysteinylglycine [extracellular space] <=> L-cysteinylglycine [periplasm]

328. L-cysteinylglycine transport via ABC system, periplasmatic
   ATP [cytosol] + L-cysteinylglycine [periplasm] + Water [cytosol] => ADP [cytosol] + L-cysteinylglycine [cytosol] + proton [cytosol] + hydrogenphosphate [cytosol]

329. Chloramphenicol 3-Glucuronide diffusion extracellular to periplasm
   Chloramphenicol 3-Glucuronide [extracellular space] <=> Chloramphenicol 3-Glucuronide [periplasm]

330. Glucuronate transport in via proton symport Chloramphenicol 3-Glucuronide, periplasmatic
   Chloramphenicol 3-Glucuronide [periplasm] + proton [periplasm] => Chloramphenicol 3-Glucuronide [cytosol] + proton [cytosol]

331. beta-glucuronidase reaction product export Chloramphenicol, periplasmatic
   Chloramphenicol [cytosol] => Chloramphenicol [periplasm]

332. Chloramphenicol diffusion extracellular to periplasm
   Chloramphenicol [extracellular space] <=> Chloramphenicol [periplasm]

333. Cholate diffusion extracellular to periplasm
   Cholate [extracellular space] <=> Cholate [periplasm]

334. Bile acid transport, cholate, periplasmatic
   Cholate [periplasm] + proton [periplasm] <=> Cholate [cytosol] + proton [cytosol]

335. Choline diffusion extracellular to periplasm
   Choline [extracellular space] <=> Choline [periplasm]

336. choline transport via proton symport, reversible, periplasmatic
   Choline [periplasm] + proton [periplasm] <=> Choline [cytosol] + proton [cytosol]

337. Citrate diffusion extracellular to periplasm
   Citrate [extracellular space] <=> Citrate [periplasm]

338. Citrate transport via succinate antiport, periplasmatic
   Citrate [periplasm] + Succinate [cytosol] <=> Citrate [cytosol] + Succinate [periplasm]

339. succinate transport via proton symport (2 H), periplasmatic
   2 proton [periplasm] + Succinate [periplasm] => 2 proton [cytosol] + Succinate [cytosol]

340. Succinate transport via diffusion, periplasmatic
   Succinate [cytosol] <=> Succinate [periplasm]

341. Succintate transport via proton symport (3 H), periplasmatic
   3 proton [periplasm] + Succinate [periplasm] => 3 proton [cytosol] + Succinate [cytosol]

342. Succinate diffusion extracellular to periplasm
   Succinate [extracellular space] <=> Succinate [periplasm]

343. iron (III) dicitrate transport via ABC system, periplasmatic
   ATP [cytosol] + 2 Citrate [periplasm] + Fe3+ [periplasm] + Water [cytosol] => ADP [cytosol] + 2 Citrate [cytosol] + Fe3+ [cytosol] + proton [cytosol] + hydrogenphosphate [cytosol]

344. Carboxycelecoxib Glucuronide diffusion extracellular to periplasm
   Carboxycelecoxib Glucuronide [extracellular space] <=> Carboxycelecoxib Glucuronide [periplasm]

345. Glucuronate transport in via proton symport Carboxycelecoxib Glucuronide, periplasmatic
   Carboxycelecoxib Glucuronide [periplasm] + proton [periplasm] => Carboxycelecoxib Glucuronide [cytosol] + proton [cytosol]

346. beta-glucuronidase reaction product export Carboxycelecoxib, periplasmatic
   Carboxycelecoxib [cytosol] => Carboxycelecoxib [periplasm]

347. Carboxycelecoxib diffusion extracellular to periplasm
   Carboxycelecoxib [extracellular space] <=> Carboxycelecoxib [periplasm]

348. Celecoxib Glucuronide diffusion extracellular to periplasm
   Celecoxib Glucuronide [extracellular space] <=> Celecoxib Glucuronide [periplasm]

349. Glucuronate transport in via proton symport Celecoxib Glucuronide, periplasmatic
   Celecoxib Glucuronide [periplasm] + proton [periplasm] => Celecoxib Glucuronide [cytosol] + proton [cytosol]

350. beta-glucuronidase reaction product export Celecoxib, periplasmatic
   Celecoxib [cytosol] => Celecoxib [periplasm]

351. Celecoxib diffusion extracellular to periplasm
   Celecoxib [extracellular space] <=> Celecoxib [periplasm]

352. beta-glucuronidase reaction product export Clopidogrel Carboxylic Acid, periplasmatic
   Clopidogrel Carboxylic Acid [cytosol] => Clopidogrel Carboxylic Acid [periplasm]

353. Clopidogrel Carboxylic Acid diffusion extracellular to periplasm
   Clopidogrel Carboxylic Acid [extracellular space] <=> Clopidogrel Carboxylic Acid [periplasm]

354. Clopidogrel Acyl-Beta-D-Glucuronide diffusion extracellular to periplasm
   Clopidogrel Acyl-Beta-D-Glucuronide [extracellular space] <=> Clopidogrel Acyl-Beta-D-Glucuronide [periplasm]

355. Glucuronate transport in via proton symport Clopidogrel Acyl-Beta-D-Glucuronide, periplasmatic
   Clopidogrel Acyl-Beta-D-Glucuronide [periplasm] + proton [periplasm] => Clopidogrel Acyl-Beta-D-Glucuronide [cytosol] + proton [cytosol]

356. Chloride diffusion extracellular to periplasm
   Chloride [extracellular space] <=> Chloride [periplasm]

357. Major Facilitator(MFS) TCDB:2.A.1.14.6, periplasmatic
   Chloride [periplasm] <=> Chloride [cytosol]

358. carbon dioxide diffusion extracellular to periplasm
   Carbon dioxide [extracellular space] <=> Carbon dioxide [periplasm]

359. CO2 Transporter via Diffusion, periplasmatic
   Carbon dioxide [periplasm] <=> Carbon dioxide [cytosol]

360. Co2+ diffusion extracellular to periplasm
   Co2+ [extracellular space] <=> Co2+ [periplasm]

361. cobalt transport in/out via permease (no H+), periplasmatic
   Co2+ [cytosol] <=> Co2+ [periplasm]

362. L-Carnitine diffusion extracellular to periplasm
   L-Carnitine [extracellular space] <=> L-Carnitine [periplasm]

363. Carnitine/butyrobetaine antiporter, periplasmatic
   L-Carnitine [periplasm] + gamma-butyrobetaine [cytosol] <=> L-Carnitine [cytosol] + gamma-butyrobetaine [periplasm]

364. gamma-butyrobetaine diffusion extracellular to periplasm
   gamma-butyrobetaine [extracellular space] <=> gamma-butyrobetaine [periplasm]

365. beta-glucuronidase reaction product export cerivastatin-M1, periplasmatic
   cerivastatin-M1 [cytosol] => cerivastatin-M1 [periplasm]

366. cerivastatin-M1 diffusion extracellular to periplasm
   cerivastatin-M1 [extracellular space] <=> cerivastatin-M1 [periplasm]

367. beta-glucuronidase reaction product export cerivastatin-M23, periplasmatic
   cerivastatin-M23 [cytosol] => cerivastatin-M23 [periplasm]

368. cerivastatin-M23 diffusion extracellular to periplasm
   cerivastatin-M23 [extracellular space] <=> cerivastatin-M23 [periplasm]

369. cytosine diffusion extracellular to periplasm
   cytosine [extracellular space] <=> cytosine [periplasm]

370. cytosine transport in via proton symport, periplasmatic
   cytosine [periplasm] + proton [periplasm] => cytosine [cytosol] + proton [cytosol]

371. crotonobetaine diffusion extracellular to periplasm
   crotonobetaine [extracellular space] <=> crotonobetaine [periplasm]

372. Crotonobetaine transport, periplasmatic
   crotonobetaine [cytosol] => crotonobetaine [periplasm]

373. Cu2+ diffusion extracellular to periplasm
   Cu2+ [extracellular space] <=> Cu2+ [periplasm]

374. Copper transport via ABC system, periplasmatic
   ATP [cytosol] + Cu2+ [periplasm] + Water [cytosol] => ADP [cytosol] + Cu2+ [cytosol] + proton [cytosol] + hydrogenphosphate [cytosol]

375. Copper export via ATPase, periplasmatic
   ATP [cytosol] + Cu2+ [cytosol] + Water [cytosol] => ADP [cytosol] + Cu2+ [periplasm] + proton [cytosol] + hydrogenphosphate [cytosol]

376. cerivastatin-M1-glucuronide diffusion extracellular to periplasm
   cerivastatin-M1-glucuronide [extracellular space] <=> cerivastatin-M1-glucuronide [periplasm]

377. Glucuronate transport in via proton symport cerivastatin-M1-glucuronide, periplasmatic
   cerivastatin-M1-glucuronide [periplasm] + proton [periplasm] => cerivastatin-M1-glucuronide [cytosol] + proton [cytosol]

378. cerivastatin-M23-glucuronide diffusion extracellular to periplasm
   cerivastatin-M23-glucuronide [extracellular space] <=> cerivastatin-M23-glucuronide [periplasm]